# Biosynthesis of secondary metabolites - Caloenas nicobarica (Nicobar pigeon) (part 2 of 2)
KEGG pathway cnic01110
Organism: Caloenas nicobarica (Nicobar pigeon) (Eukaryotes > Animals > Birds > other Neoaves)
Genes are placed on KEGG's reference pathway by orthology. The organism may not use every step.
Only part of this genome's gene assignments is listed here.

Further reactions
Phosphatidylcholine <=> Phosphatidate. Phosphatidylcholine + H2O <=> Phosphatidate + Choline (R01310, EC 3.1.4.4). Catalysed by phospholipase D1/2: PLD1; phospholipase D3/4: PLD4, PLD3.
Phosphatidate <=> 1-Acyl-sn-glycerol 3-phosphate. Phosphatidate + CoA <=> 1-Acyl-sn-glycerol 3-phosphate + Acyl-CoA (R02241, EC 2.3.1.51). Catalysed by lysophosphatidate acyltransferase: 135995717, AGPAT2 (135996650); lysocardiolipin and lysophospholipid acyltransferase: LCLAT1 (135987603); lysophospholipid acyltransferase 1/2: MBOAT1 (135985378), MBOAT2 (135986969); lysophosphatidic acid acyltransferase / lysophosphatidylinositol acyltransferase: AGPAT4 (135987650), AGPAT3 (135987904); lysophosphatidiate acyltransferase: AGPAT5 (135987723).
1,2-Diacyl-sn-glycerol <=> Phosphatidate. ATP + 1,2-Diacyl-sn-glycerol <=> ADP + Phosphatidate (R02240, EC 2.7.1.107). Catalysed by diacylglycerol kinase (ATP): DGKH (135984396), DGKB (135984878), DGKZ (135988868), DGKD (135991241), 135991267, 135993299, DGKE (135996184), DGKA (136000435), DGKI (136002057), DGKQ (136002357).
Links Triacylglycerol and 1,2-Diacyl-sn-glycerol. Triacylglycerol + CoA <=> 1,2-Diacyl-sn-glycerol + Acyl-CoA (R02251, EC 2.3.1.20). Catalysed by diacylglycerol O-acyltransferase 1: DGAT1 (135985298); diacylglycerol O-acyltransferase 2: DGAT2 (135986311), 135993691; 2-acylglycerol O-acyltransferase 3: 136002851.
Phosphatidylcholine <=> (9Z,12Z,15Z)-Octadecatrienoic acid. Phosphatidylcholine + H2O <=> 1-Acyl-sn-glycero-3-phosphocholine + (9Z,12Z,15Z)-Octadecatrienoic acid (R07859, EC 3.1.1.4). Catalysed by secretory phospholipase A2: PLA2G12A (135988382), PLA2G12B (135991092), 135992809, PLA2G10 (135994432), PLA2G3 (135995066), PLA2G1B (135995331), 135997450, 135997451, 135997452; phospholipase B1, membrane-associated: PLB1 (135987032); cytosolic phospholipase A2: PLA2G4F (135989263), 135989934, 135989935, 135989938; calcium-independent phospholipase A2: PLA2G6 (135994589).
Phosphatidylethanolamine <=> 1,2-Diacyl-sn-glycerol. Phosphatidylethanolamine + H2O <=> 1,2-Diacyl-sn-glycerol + Ethanolamine phosphate (R02052, EC 3.1.4.62). Catalysed by sphingomyelin synthase / ceramide phosphoethanolamine synthase / phosphatidylethanolamine phospholipase C: SGMS2 (135988150), SGMS1 (135990996); ceramide phosphoethanolamine synthase / phosphatidylethanolamine phospholipase C: SAMD8 (135991036).
Phosphatidylethanolamine <=> Phosphatidyl-N-methylethanolamine. S-Adenosyl-L-methionine + Phosphatidylethanolamine <=> S-Adenosyl-L-homocysteine + Phosphatidyl-N-methylethanolamine (R02056, EC 2.1.1.17). Catalysed by phosphatidylethanolamine/phosphatidyl-N-methylethanolamine N-methyltransferase: PEMT (135994331).
Phosphatidyl-N-methylethanolamine <=> Phosphatidyl-N-dimethylethanolamine. S-Adenosyl-L-methionine + Phosphatidyl-N-methylethanolamine <=> S-Adenosyl-L-homocysteine + Phosphatidyl-N-dimethylethanolamine (R03424, EC 2.1.1.71). Catalysed by phosphatidylethanolamine/phosphatidyl-N-methylethanolamine N-methyltransferase: PEMT.
Phosphatidyl-N-dimethylethanolamine <=> Phosphatidylcholine. S-Adenosyl-L-methionine + Phosphatidyl-N-dimethylethanolamine <=> S-Adenosyl-L-homocysteine + Phosphatidylcholine (R01320, EC 2.1.1.71). Catalysed by phosphatidylethanolamine/phosphatidyl-N-methylethanolamine N-methyltransferase: PEMT.
Phosphatidylethanolamine <=> 1,2-Diacyl-sn-glycerol. CDP-ethanolamine + 1,2-Diacyl-sn-glycerol <=> CMP + Phosphatidylethanolamine (R02057, EC 2.7.8.1). Catalysed by ethanolaminephosphotransferase: 135984890, SELENOI (135986806); choline/ethanolamine phosphotransferase: CEPT1 (135997104).
Phosphatidylserine <=> Phosphatidylethanolamine. Phosphatidylethanolamine + L-Serine <=> Phosphatidylserine + Ethanolamine (R07376, EC 2.7.8.29). Catalysed by phosphatidylserine synthase 2: PTDSS2 (135989129).
ADP <=> ATP. ATP + NDP <=> ADP + Nucleoside triphosphate (R00331, EC 2.7.4.6). Catalysed by nucleoside-diphosphate kinase: NME7 (135990301), NME6 (135992693), NME4 (135994612), NME3 (135994614), 135995958; adenylate/nucleoside-diphosphate kinase: AK9 (135987347).
L-Ornithine <=> L-Glutamate 5-semialdehyde. L-Ornithine + 2-Oxoglutarate <=> L-Glutamate 5-semialdehyde + L-Glutamate (R00667, EC 2.6.1.13). Catalysed by ornithine--oxo-acid transaminase: OAT (135991096).
L-Glutamate 5-semialdehyde <=> L-Glutamyl 5-phosphate. L-Glutamate 5-semialdehyde + Orthophosphate + NADP+ <=> L-Glutamyl 5-phosphate + NADPH + H+ (R03313, EC 1.2.1.41). Catalysed by delta-1-pyrroline-5-carboxylate synthetase: ALDH18A1.
L-Ornithine <=> Putrescine. L-Ornithine <=> Putrescine + CO2 (R00670, EC 4.1.1.17). Catalysed by ornithine decarboxylase: ODC1 (135986617).
N-Methylputrescine <=> 1-Methylpyrrolinium. N-Methylputrescine + Oxygen + H+ <=> 1-Methylpyrrolinium + Hydrogen peroxide + Ammonia (R04027, EC 1.4.3.21). Catalysed by primary-amine oxidase: 135998020.
S-Adenosylmethioninamine + Putrescine <=> Spermidine. S-Adenosylmethioninamine + Putrescine <=> 5'-Methylthioadenosine + Spermidine (R01920, EC 2.5.1.16). Catalysed by spermidine synthase: SRM (135997458).
sn-Glycerol 3-phosphate <=> Glycerone phosphate. sn-Glycerol 3-phosphate + NAD+ <=> Glycerone phosphate + NADH + H+ (R00842, EC 1.1.1.8). Catalysed by glycerol-3-phosphate dehydrogenase (NAD+): GPD1L (135985866), 135990130, GPD1 (136000570).
sn-Glycerol 3-phosphate <=> Glycerone phosphate. sn-Glycerol 3-phosphate + FAD <=> Glycerone phosphate + FADH2 (R00848, EC 1.1.5.3). Catalysed by glycerol-3-phosphate dehydrogenase: GPD2 (135990389).
sn-Glycerol 3-phosphate <=> 1-Acyl-sn-glycerol 3-phosphate. sn-Glycerol 3-phosphate + Acyl-CoA <=> 1-Acyl-sn-glycerol 3-phosphate + CoA (R00851, EC 2.3.1.15). Catalysed by glycerol-3-phosphate O-acyltransferase 1/2: GPAM (135990712), 135998548.
D-Ribulose 5-phosphate <=> D-Xylulose 5-phosphate (R01529, EC 5.1.3.1). Catalysed by ribulose-phosphate 3-epimerase: RPE (135990548).
4-Hydroxy-3-polyprenylbenzoate <=> 3,4-Dihydroxy-5-polyprenylbenzoate. 4-Hydroxy-3-polyprenylbenzoate + 2 Reduced [2Fe-2S] ferredoxin + Oxygen + 2 H+ <=> 3,4-Dihydroxy-5-polyprenylbenzoate + 2 Oxidized [2Fe-2S] ferredoxin + H2O (R08770, EC 1.14.15.45). Catalysed by 4-hydroxy-3-polyprenylbenzoate 5-hydroxylase / 2-methoxy-6-polyprenylphenol 4-hydroxylase: COQ6 (135989929).
3,4-Dihydroxy-5-polyprenylbenzoate <=> 3-Methoxy-4-hydroxy-5-polyprenylbenzoate. 3,4-Dihydroxy-5-polyprenylbenzoate + S-Adenosyl-L-methionine <=> 3-Methoxy-4-hydroxy-5-polyprenylbenzoate + S-Adenosyl-L-homocysteine (R08771, EC 2.1.1.114). Catalysed by polyprenyldihydroxybenzoate methyltransferase / 3-demethylubiquinol 3-O-methyltransferase: COQ3 (135987655).
3-Methoxy-4-hydroxy-5-polyprenylbenzoate <=> 2-Polyprenyl-6-methoxyphenol. 3-Methoxy-4-hydroxy-5-polyprenylbenzoate <=> 2-Polyprenyl-6-methoxyphenol + CO2 (R08772, EC 4.1.1.130). Catalysed by 4-hydroxy-3-methoxy-5-polyprenylbenzoate decarboxylase: COQ4 (135996477).
2-Polyprenyl-6-methoxyphenol <=> 2-Polyprenyl-6-methoxy-1,4-benzoquinone. 2-Polyprenyl-6-methoxyphenol + Oxygen <=> 2-Polyprenyl-6-methoxy-1,4-benzoquinone + H2O (R08773, EC 1.14.13.-). Catalysed by 4-hydroxy-3-polyprenylbenzoate 5-hydroxylase / 2-methoxy-6-polyprenylphenol 4-hydroxylase: COQ6.
2-Polyprenyl-6-methoxy-1,4-benzoquinone <=> 2-Polyprenyl-3-methyl-6-methoxy-1,4-benzoquinone. 2-Polyprenyl-6-methoxy-1,4-benzoquinone + S-Adenosyl-L-methionine <=> 2-Polyprenyl-3-methyl-6-methoxy-1,4-benzoquinone + S-Adenosyl-L-homocysteine (R08774). Catalysed by 2-methoxy-6-polyprenyl-1,4-benzoquinol methylase: COQ5.
2-Polyprenyl-3-methyl-5-hydroxy-6-methoxy-1,4-benzoquinone <=> Ubiquinone. 2-Polyprenyl-3-methyl-5-hydroxy-6-methoxy-1,4-benzoquinone + S-Adenosyl-L-methionine <=> Ubiquinone + S-Adenosyl-L-homocysteine (R08781, EC 2.1.1.64). Catalysed by polyprenyldihydroxybenzoate methyltransferase / 3-demethylubiquinol 3-O-methyltransferase: COQ3.
2-Polyprenyl-3-methyl-6-methoxy-1,4-benzoquinone <=> 2-Polyprenyl-3-methyl-5-hydroxy-6-methoxy-1,4-benzoquinone. 2-Polyprenyl-3-methyl-6-methoxy-1,4-benzoquinone + NADH + Oxygen <=> 2-Polyprenyl-3-methyl-5-hydroxy-6-methoxy-1,4-benzoquinone + NAD+ + H2O (R13408, EC 1.14.13.253). Catalysed by 3-demethoxyubiquinone 3-hydroxylase (NADH): COQ7 (135994376).
D-Fructose 6-phosphate <=> D-Fructose 1,6-bisphosphate. ATP + D-Fructose 6-phosphate <=> ADP + D-Fructose 1,6-bisphosphate (R00756, EC 2.7.1.11). Catalysed by 6-phosphofructokinase 1: PFKP (135984711), PFKL (135991233), PFKM (136000594).
D-Fructose 1,6-bisphosphate <=> Glycerone phosphate + D-Glyceraldehyde 3-phosphate (R01068, EC 4.1.2.13). Catalysed by fructose-bisphosphate aldolase, class I: ALDOC (135995576), ALDOA (135999446), ALDOB (136001981).
D-Glyceraldehyde 3-phosphate <=> Glycerone phosphate (R01015, EC 5.3.1.1). Catalysed by triosephosphate isomerase (TIM): TPI1 (136003164).
D-Glyceraldehyde 3-phosphate <=> 3-Phospho-D-glyceroyl phosphate. D-Glyceraldehyde 3-phosphate + Orthophosphate + NAD+ <=> 3-Phospho-D-glyceroyl phosphate + NADH + H+ (R01061, EC 1.2.1.12). Catalysed by glyceraldehyde 3-phosphate dehydrogenase (phosphorylating): GAPDH (135984386).
D-Glyceraldehyde 3-phosphate + D-Fructose 6-phosphate <=> D-Erythrose 4-phosphate + D-Xylulose 5-phosphate. D-Fructose 6-phosphate + D-Glyceraldehyde 3-phosphate <=> D-Erythrose 4-phosphate + D-Xylulose 5-phosphate (R01067, EC 2.2.1.1). Catalysed by transketolase: TKT (135992931).
D-Glyceraldehyde 3-phosphate + Sedoheptulose 7-phosphate <=> D-Xylulose 5-phosphate + D-Ribose 5-phosphate. Sedoheptulose 7-phosphate + D-Glyceraldehyde 3-phosphate <=> D-Ribose 5-phosphate + D-Xylulose 5-phosphate (R01641, EC 2.2.1.1). Catalysed by transketolase: TKT.
D-Ribose 5-phosphate <=> 5-Phospho-alpha-D-ribose 1-diphosphate. ATP + D-Ribose 5-phosphate <=> AMP + 5-Phospho-alpha-D-ribose 1-diphosphate (R01049, EC 2.7.6.1). Catalysed by ribose-phosphate pyrophosphokinase: PRPS2 (135991351), 135992903, PRPS1 (135993371).
D-Ribose 5-phosphate <=> D-Ribulose 5-phosphate (R01056, EC 5.3.1.6). Catalysed by ribose 5-phosphate isomerase A: RPIA (135988250).
D-Glyceraldehyde 3-phosphate + Sedoheptulose 7-phosphate <=> D-Erythrose 4-phosphate + D-Fructose 6-phosphate. Sedoheptulose 7-phosphate + D-Glyceraldehyde 3-phosphate <=> D-Erythrose 4-phosphate + D-Fructose 6-phosphate (R08575, EC 2.2.1.2). Catalysed by transaldolase: TALDO1 (135988950).
L-2-Aminoadipate <=> 2-Oxoadipate. L-2-Aminoadipate + 2-Oxoglutarate <=> 2-Oxoadipate + L-Glutamate (R01939, EC 2.6.1.39). Catalysed by kynurenine/2-aminoadipate aminotransferase: AADAT (135988274).
2-Oxoadipate <=> Glutaryl-CoA. 2-Oxoadipate + CoA + NAD+ <=> Glutaryl-CoA + CO2 + NADH + H+ (R01933, EC 1.2.1.-). Catalysed by dihydrolipoyl dehydrogenase: DLD; 2-oxoglutarate dehydrogenase E2 component (dihydrolipoamide succinyltransferase): DLST; 2-oxoadipate dehydrogenase E1 component: DHTKD1 (135989767).
L-2-Aminoadipate 6-semialdehyde <=> N6-(L-1,3-Dicarboxypropyl)-L-lysine. N6-(L-1,3-Dicarboxypropyl)-L-lysine + NAD+ + H2O <=> L-Glutamate + L-2-Aminoadipate 6-semialdehyde + NADH + H+ (R02313, EC 1.5.1.9). Catalysed by alpha-aminoadipic semialdehyde synthase: AASS (135993155).
N6-(L-1,3-Dicarboxypropyl)-L-lysine <=> L-Lysine. N6-(L-1,3-Dicarboxypropyl)-L-lysine + NADP+ + H2O <=> L-Lysine + 2-Oxoglutarate + NADPH + H+ (R00716, EC 1.5.1.8). Catalysed by alpha-aminoadipic semialdehyde synthase: AASS.
L-2-Aminoadipate <=> L-2-Aminoadipate 6-semialdehyde. L-2-Aminoadipate 6-semialdehyde + NAD+ + H2O <=> L-2-Aminoadipate + NADH + H+ (R03102, EC 1.2.1.31). Catalysed by aldehyde dehydrogenase family 7 member A1: ALDH7A1.
L-2-Aminoadipate <=> L-2-Aminoadipate 6-semialdehyde. L-2-Aminoadipate 6-semialdehyde + NADP+ + H2O <=> L-2-Aminoadipate + NADPH + H+ (R03103, EC 1.2.1.31). Catalysed by aldehyde dehydrogenase family 7 member A1: ALDH7A1.
Cephalosporin C <=> (7R)-7-(5-Carboxy-5-oxopentanoyl)aminocephalosporinate. Cephalosporin C + H2O + Oxygen <=> (7R)-7-(5-Carboxy-5-oxopentanoyl)aminocephalosporinate + Ammonia + Hydrogen peroxide (R07400, EC 1.4.3.3). Catalysed by D-amino-acid oxidase: DAO (135995309).
S-Adenosyl-L-methionine <=> S-Adenosylmethioninamine. S-Adenosyl-L-methionine + H+ <=> S-Adenosylmethioninamine + CO2 (R00178, EC 4.1.1.50). Catalysed by S-adenosylmethionine decarboxylase: AMD1 (135987063).
L-Arginine <=> Urea + L-Ornithine. L-Arginine + H2O <=> L-Ornithine + Urea (R00551, EC 3.5.3.1). Catalysed by arginase: ARG2 (135988978).
L-Arginine <=> L-Citrulline. 2 L-Arginine + 4 Oxygen + 3 NADPH + 3 H+ <=> 2 Nitric oxide + 2 L-Citrulline + 3 NADP+ + 4 H2O (R00557, EC 1.14.13.39). Catalysed by nitric-oxide synthase, brain: NOS1 (135995446); nitric-oxide synthase, inducible: NOS2 (135995542); nitric-oxide synthase, endothelial: NOS3 (135986195).
L-Arginine <=> Agmatine. L-Arginine <=> Agmatine + CO2 (R00566, EC 4.1.1.19). Catalysed by arginine decarboxylase: AZIN2 (135997711).
Propanoyl-CoA <=> (S)-Methylmalonyl-CoA. ATP + Propanoyl-CoA + HCO3- <=> ADP + Orthophosphate + (S)-Methylmalonyl-CoA (R01859, EC 6.4.1.3). Catalysed by propionyl-CoA carboxylase alpha subunit: PCCA (135990144); propionyl-CoA carboxylase beta subunit: PCCB (135991377).
Isocitrate <=> 2-Oxoglutarate. Isocitrate + NAD+ <=> 2-Oxoglutarate + CO2 + NADH + H+ (R00709, EC 1.1.1.41). Catalysed by isocitrate dehydrogenase (NAD+): IDH3B (135987969), IDH3A (135992734), IDH3G (135999783).
Isocitrate <=> Oxalosuccinate. Isocitrate + NADP+ <=> Oxalosuccinate + NADPH + H+ (R01899, EC 1.1.1.42). Catalysed by isocitrate dehydrogenase: IDH1 (135990198), IDH2 (135992494).
Oxalosuccinate <=> 2-Oxoglutarate. Oxalosuccinate <=> 2-Oxoglutarate + CO2 (R00268, EC 1.1.1.42). Catalysed by isocitrate dehydrogenase: IDH1, IDH2.
(S)-Malate <=> Fumarate. (S)-Malate <=> Fumarate + H2O (R01082, EC 4.2.1.2). Catalysed by fumarate hydratase, class II: FH (135985147).
D-Glucose 1-phosphate <=> alpha-D-Glucose 6-phosphate (R00959, EC 5.4.2.2). Catalysed by phosphoglucomutase: PGM1 (136001700); phosphoglucomutase / phosphopentomutase: PGM2 (135988209).
alpha-D-Glucose 6-phosphate <=> beta-D-Glucose 6-phosphate (R02739, EC 5.3.1.9). Catalysed by glucose-6-phosphate isomerase: GPI (135992132).
beta-D-Glucose 6-phosphate <=> D-Glucono-1,5-lactone 6-phosphate. beta-D-Glucose 6-phosphate + NADP+ <=> D-Glucono-1,5-lactone 6-phosphate + NADPH + H+ (R02736, EC 1.1.1.363, 1.1.1.49). Catalysed by glucose-6-phosphate 1-dehydrogenase: G6PD (135999639); hexose-6-phosphate dehydrogenase: H6PD (135997553).
D-Glucono-1,5-lactone 6-phosphate <=> 6-Phospho-D-gluconate. D-Glucono-1,5-lactone 6-phosphate + H2O <=> 6-Phospho-D-gluconate (R02035, EC 3.1.1.31). Catalysed by 6-phosphogluconolactonase: PGLS (136000919); hexose-6-phosphate dehydrogenase: H6PD.
6-Phospho-D-gluconate <=> D-Ribulose 5-phosphate. 6-Phospho-D-gluconate + NADP+ <=> D-Ribulose 5-phosphate + CO2 + NADPH + H+ (R01528, EC 1.1.1.44). Catalysed by 6-phosphogluconate dehydrogenase: PGD (135997485).
6-Phospho-D-gluconate <=> D-Ribulose 5-phosphate. 6-Phospho-D-gluconate + NAD+ <=> D-Ribulose 5-phosphate + CO2 + NADH + H+ (R10221, EC 1.1.1.343). Catalysed by 6-phosphogluconate dehydrogenase: PGD.
beta-D-Glucose 6-phosphate <=> D-Glucono-1,5-lactone 6-phosphate. beta-D-Glucose 6-phosphate + NAD+ <=> D-Glucono-1,5-lactone 6-phosphate + NADH + H+ (R10907, EC 1.1.1.363). Catalysed by glucose-6-phosphate 1-dehydrogenase: G6PD.
alpha-D-Glucose 6-phosphate <=> beta-D-Fructose 6-phosphate (R02740, EC 5.3.1.9). Catalysed by glucose-6-phosphate isomerase: GPI.
alpha-D-Glucose 6-phosphate <=> D-Fructose 6-phosphate (R13199, EC 5.3.1.9). Catalysed by glucose-6-phosphate isomerase: GPI.
D-Glucose 1-phosphate <=> D-Glucose 6-phosphate (R08639, EC 5.4.2.2). Catalysed by phosphoglucomutase: PGM1.
D-Glucose 6-phosphate <=> D-Glucose. ATP + D-Glucose <=> ADP + D-Glucose 6-phosphate (R00299, EC 2.7.1.1, 2.7.1.2). Catalysed by hexokinase: 135990826; glucokinase: GCK (135998367).
D-Gluconic acid <=> 6-Phospho-D-gluconate. ATP + D-Gluconic acid <=> ADP + 6-Phospho-D-gluconate (R01737, EC 2.7.1.12). Catalysed by gluconokinase: IDNK (136001812).
D-Glucose 6-phosphate <=> D-Glucose. D-Glucose 6-phosphate + H2O <=> D-Glucose + Orthophosphate (R00303, EC 3.1.3.9). Catalysed by glucose-6-phosphatase: G6PC2 (135990402), G6PC3 (135997977), G6PC1 (135998086).
D-Glucose 6-phosphate <=> D-Fructose 6-phosphate (R00771, EC 5.3.1.9). Catalysed by glucose-6-phosphate isomerase: GPI.
D-Glucose 6-phosphate <=> 1D-myo-Inositol 3-phosphate (R07324, EC 5.5.1.4). Catalysed by myo-inositol-1-phosphate synthase: ISYNA1 (135999109).
1D-myo-Inositol 3-phosphate <=> myo-Inositol. 1D-myo-Inositol 3-phosphate + H2O <=> myo-Inositol + Orthophosphate (R01187, EC 3.1.3.25). Catalysed by myo-inositol-1(or 4)-monophosphatase: IMPA1 (135985158), IMPA2 (135986253).
Starch <=> D-Glucose 1-phosphate. Starch + Orthophosphate <=> Amylose + D-Glucose 1-phosphate (R02111, EC 2.4.1.1). Catalysed by glycogen phosphorylase: 135986451, PYGL (135989075); glycogen debranching enzyme: AGL (136002506).
Starch <=> Maltose + Dextrin. Starch <=> Dextrin + Maltose (R02112, EC 3.2.1.1). Catalysed by alpha-amylase: 136001309, 136001313.
Maltodextrin <=> Maltose. Maltodextrin + H2O <=> Maltose (R11262, EC 3.2.1.1). Catalysed by alpha-amylase: 136001309, 136001313.
Succinate <=> Succinyl-CoA. GTP + Succinate + CoA <=> GDP + Orthophosphate + Succinyl-CoA (R00432, EC 6.2.1.4). Catalysed by succinyl-CoA synthetase alpha subunit: SUCLG1 (135988581); succinyl-CoA synthetase beta subunit: SUCLG2 (135993014), SUCLA2 (135999460).
Succinate <=> Succinyl-CoA. ITP + Succinate + CoA <=> IDP + Orthophosphate + Succinyl-CoA (R00727, EC 6.2.1.4). Catalysed by succinyl-CoA synthetase alpha subunit: SUCLG1; succinyl-CoA synthetase beta subunit: SUCLG2, SUCLA2.
Succinate <=> Fumarate. Quinone + Succinate <=> Hydroquinone + Fumarate (R02164, EC 1.3.5.1). Catalysed by succinate dehydrogenase (ubiquinone) flavoprotein subunit: SDHA (135984920); succinate dehydrogenase (ubiquinone) iron-sulfur subunit: SDHB (135997492); succinate dehydrogenase (ubiquinone) cytochrome b560 subunit: SDHC (136000217); succinate dehydrogenase (ubiquinone) membrane anchor subunit: SDHD (135998868).
L-Threonine <=> Glycine. L-Threonine <=> Glycine + Acetaldehyde (R00751, EC 4.1.2.48). Catalysed by threonine aldolase: 135995907.
L-Threonine <=> 2-Oxobutanoate. L-Threonine <=> 2-Oxobutanoate + Ammonia (R00996, EC 4.3.1.19). Catalysed by threonine dehydratase: 135990657; L-serine/L-threonine ammonia-lyase: SDSL.
Fe-coproporphyrin III <=> Coproporphyrin III. Fe-coproporphyrin III + 2 H+ <=> Coproporphyrin III + Fe2+ (R11329, EC 4.99.1.9). Catalysed by protoporphyrin/coproporphyrin ferrochelatase: FECH.
Aminofructose 6-phosphate <=> Iminoerythrose 4-phosphate. Aminofructose 6-phosphate + D-Ribose 5-phosphate <=> Iminoerythrose 4-phosphate + Sedoheptulose 7-phosphate (R06590, EC 2.2.1.1). Catalysed by transketolase: TKT.
Cadaverine <=> 5-Aminopentanal. Cadaverine + H2O + Oxygen <=> 5-Aminopentanal + Ammonia + Hydrogen peroxide (R06740, EC 1.4.3.21). Catalysed by primary-amine oxidase: 135998020.
AMP <=> ADP. ADP + H2O <=> AMP + Orthophosphate (R00122, EC 3.6.1.5). Catalysed by apyrase: ENTPD3, ENTPD1, 135996400, ENTPD8, 135996532.
AMP <=> ADP. ATP + AMP <=> 2 ADP (R00127, EC 2.7.4.3). Catalysed by adenylate kinase: AK7 (135989511), AK1 (135996491), AK8 (135996589), AK2 (135997713), AK4 (136001573), AK5 (136001762); adenylate kinase: AK6 (136002333); adenylate/nucleoside-diphosphate kinase: AK9.
AMP <=> IMP. AMP + H2O <=> IMP + Ammonia (R00181, EC 3.5.4.6). Catalysed by AMP deaminase: AMPD3 (135988967), AMPD2 (135996911), AMPD1 (135997037).
IMP <=> 1-(5'-Phosphoribosyl)-5-formamido-4-imidazolecarboxamide. IMP + H2O <=> 1-(5'-Phosphoribosyl)-5-formamido-4-imidazolecarboxamide (R01127, EC 3.5.4.10). Catalysed by phosphoribosylaminoimidazolecarboxamide formyltransferase / IMP cyclohydrolase: ATIC (135990209).
IMP <=> Xanthosine 5'-phosphate. IMP + NAD+ + H2O <=> Xanthosine 5'-phosphate + NADH + H+ (R01130, EC 1.1.1.205). Catalysed by IMP dehydrogenase: IMPDH1 (135984470), IMPDH2 (135993139).
Xanthosine 5'-phosphate <=> Xanthine. Xanthosine 5'-phosphate + Diphosphate <=> Xanthine + 5-Phospho-alpha-D-ribose 1-diphosphate (R02142, EC 2.4.2.8). Catalysed by hypoxanthine phosphoribosyltransferase: 135992041, HPRT1 (135993398).
Xanthosine 5'-phosphate <=> Xanthosine. Xanthosine 5'-phosphate + H2O <=> Xanthosine + Orthophosphate (R02719, EC 3.1.3.5). Catalysed by 5'-nucleotidase: NT5C1B (135987263), 135989141, NT5C2 (135991169), NT5M (135994560), NT5C (135996131), NT5C1A (135997772), NT5DC4 (135998375); 5'-nucleotidase: NT5E (135987768).
AMP <=> ADP. Nucleoside triphosphate + AMP <=> NDP + ADP (R00333, EC 2.7.4.10). Catalysed by nucleoside-triphosphate--adenylate kinase: AK3 (136002225).
L-Asparagine <=> L-Aspartate. L-Asparagine + H2O <=> L-Aspartate + Ammonia (R00485, EC 3.5.1.1). Catalysed by L-asparaginase / beta-aspartyl-peptidase: ASRGL1 (135987749).
Sulfate <=> Adenylyl sulfate. ATP + Sulfate <=> Diphosphate + Adenylyl sulfate (R00529, EC 2.7.7.4). Catalysed by 3'-phosphoadenosine 5'-phosphosulfate synthase: PAPSS1 (135988020), PAPSS2 (135990791).
L-Asparagine <=> L-Aspartate. ATP + L-Aspartate + L-Glutamine + H2O <=> AMP + Diphosphate + L-Asparagine + L-Glutamate (R00578, EC 6.3.5.4). Catalysed by asparagine synthase (glutamine-hydrolysing): ASNS (135985573).
N-Acetylornithine <=> L-Ornithine. N-Acetylornithine + H2O <=> Acetate + L-Ornithine (R00669, EC 3.5.1.14). Catalysed by aminoacylase: ACY1 (135993102).
(S)-Lactate <=> Pyruvate. (S)-Lactate + NAD+ <=> Pyruvate + NADH + H+ (R00703, EC 1.1.1.27). Catalysed by L-lactate dehydrogenase: 136000812, 136003213.
Ethanol <=> Acetaldehyde. Ethanol + NADP+ <=> Acetaldehyde + NADPH + H+ (R00746, EC 1.1.1.2). Catalysed by alcohol dehydrogenase (NADP+): AKR1A1 (136001459).
Ethanol <=> Acetaldehyde. Ethanol + NAD+ <=> Acetaldehyde + NADH + H+ (R00754, EC 1.1.1.1). Catalysed by S-(hydroxymethyl)glutathione dehydrogenase / alcohol dehydrogenase: 135988123; alcohol dehydrogenase 1/7: 135987898, 135987917.
5-Phosphoribosylamine <=> 5-Phospho-alpha-D-ribose 1-diphosphate. 5-Phosphoribosylamine + Diphosphate + L-Glutamate <=> L-Glutamine + 5-Phospho-alpha-D-ribose 1-diphosphate + H2O (R01072, EC 2.4.2.14). Catalysed by amidophosphoribosyltransferase: PPAT (135988404).
L-Leucine <=> 4-Methyl-2-oxopentanoate. L-Leucine + 2-Oxoglutarate <=> 4-Methyl-2-oxopentanoate + L-Glutamate (R01090, EC 2.6.1.42). Catalysed by branched-chain amino acid aminotransferase: BCAT1.
Butanoyl-CoA <=> Crotonoyl-CoA. Butanoyl-CoA + FAD <=> FADH2 + Crotonoyl-CoA (R01175, EC 1.3.3.6, 1.3.8.1, 1.3.8.7). Catalysed by acyl-CoA oxidase: ACOX3, ACOX1; butyryl-CoA dehydrogenase: ACADS (135995386); acyl-CoA dehydrogenase: ACADM (136001513); short-chain 2-methylacyl-CoA dehydrogenase: ACADSB (135990750).
alpha-D-Glucose <=> beta-D-Glucose (R01602, EC 5.1.3.3). Catalysed by aldose 1-epimerase: GALM (135987037).
beta-D-Glucose <=> beta-D-Glucose 6-phosphate. ATP + beta-D-Glucose <=> ADP + beta-D-Glucose 6-phosphate (R01600, EC 2.7.1.1, 2.7.1.2). Catalysed by hexokinase: 135990826; glucokinase: GCK.
beta-D-Glucose <=> beta-D-Glucose 6-phosphate. beta-D-Glucose + ADP <=> beta-D-Glucose 6-phosphate + AMP (R09086, EC 2.7.1.147). Catalysed by ADP-dependent glucokinase: ADPGK (135992380).
alpha-D-Glucose <=> alpha-D-Glucose 6-phosphate. ATP + alpha-D-Glucose <=> ADP + alpha-D-Glucose 6-phosphate (R01786, EC 2.7.1.1, 2.7.1.2). Catalysed by hexokinase: 135990826; glucokinase: GCK.
(S)-3-Hydroxybutanoyl-CoA <=> Acetoacetyl-CoA. (S)-3-Hydroxybutanoyl-CoA + NAD+ <=> Acetoacetyl-CoA + NADH + H+ (R01975, EC 1.1.1.35). Catalysed by 3-hydroxyacyl-CoA dehydrogenase: HADH (135988126); enoyl-CoA hydratase / 3-hydroxyacyl-CoA dehydrogenase / 3,2-trans-enoyl-CoA isomerase: EHHADH (135991437).
2-Hexaprenyl-3-methyl-5-hydroxy-6-methoxy-1,4-benzoquinone <=> Ubiquinone-6. 2-Hexaprenyl-3-methyl-5-hydroxy-6-methoxy-1,4-benzoquinone + S-Adenosyl-L-methionine <=> Ubiquinone-6 + S-Adenosyl-L-homocysteine (R02175, EC 2.1.1.64). Catalysed by polyprenyldihydroxybenzoate methyltransferase / 3-demethylubiquinol 3-O-methyltransferase: COQ3.
Bilirubin beta-diglucuronide <=> D-Urobilinogen. Bilirubin beta-diglucuronide + 2 H2O + 3 Reduced acceptor <=> D-Urobilinogen + 2 D-Glucuronate + 3 Acceptor (R04979, EC 3.2.1.31). Catalysed by beta-glucuronidase: GUSB (135995596).
Bilirubin <=> Biliverdin. Bilirubin + NAD+ <=> Biliverdin + NADH + H+ (R02391, EC 1.3.1.24). Catalysed by biliverdin reductase: BLVRA (135984788); biliverdin reductase / flavin reductase: BLVRB (136001143).
Bilirubin <=> Biliverdin. Bilirubin + NADP+ <=> Biliverdin + NADPH + H+ (R02393, EC 1.3.1.24). Catalysed by biliverdin reductase: BLVRA; biliverdin reductase / flavin reductase: BLVRB.
Prunasin <=> Mandelonitrile. Prunasin + H2O <=> Mandelonitrile + D-Glucose (R02558, EC 3.2.1.21). Catalysed by beta-glucosidase: 135997639.
Long-chain acyl-CoA <=> Long-chain fatty acid. Long-chain acyl-CoA + H2O <=> Long-chain fatty acid + CoA (R09450, EC 3.1.2.2). Catalysed by acyl-coenzyme A thioesterase 1/2/4: 135989227, 135989336, 135989540; acyl-coenzyme A thioesterase THEM4: 136000215; acyl-coenzyme A thioesterase 7: ACOT7 (135997368).
Long-chain acyl-CoA <=> Long-chain alcohol. Long-chain acyl-CoA + 2 NADPH + 2 H+ <=> Long-chain alcohol + 2 NADP+ + CoA (R10104, EC 1.2.1.84). Catalysed by alcohol-forming fatty acyl-CoA reductase: FAR1 (135989585), FAR2 (136003089).
Prunasin <=> Amygdalin. Prunasin + D-Glucose <=> Amygdalin + H2O (R02985, EC 3.2.1.21). Catalysed by beta-glucosidase: 135997639.
(S)-3-Hydroxybutanoyl-CoA <=> Crotonoyl-CoA. (S)-3-Hydroxybutanoyl-CoA <=> Crotonoyl-CoA + H2O (R03026, EC 4.2.1.17). Catalysed by enoyl-CoA hydratase: ECHS1 (135990638); enoyl-CoA hydratase / 3-hydroxyacyl-CoA dehydrogenase / 3,2-trans-enoyl-CoA isomerase: EHHADH; enoyl-CoA hydratase / long-chain 3-hydroxyacyl-CoA dehydrogenase: HADHA (135986775).
(S)-2-Methylbutanoyl-CoA <=> 2-Methylbut-2-enoyl-CoA. (S)-2-Methylbutanoyl-CoA + Acceptor <=> 2-Methylbut-2-enoyl-CoA + Reduced acceptor (R03172, EC 1.3.8.1, 1.3.8.5, 1.3.8.7). Catalysed by butyryl-CoA dehydrogenase: ACADS; acyl-CoA dehydrogenase: ACADM; short-chain 2-methylacyl-CoA dehydrogenase: ACADSB.
Links (S)-2-Methylbutanoyl-CoA and CoA. (S)-2-Methylbutanoyl-CoA + Enzyme N6-(dihydrolipoyl)lysine <=> CoA + [Dihydrolipoyllysine-residue (2-methylpropanoyl)transferase] S-(2-methylbutanoyl)dihydrolipoyllysine (R03174, EC 2.3.1.168). Catalysed by 2-oxoisovalerate dehydrogenase E2 component (dihydrolipoyl transacylase): DBT (136001706).
Lathosterol <=> 5alpha-Cholest-8-en-3beta-ol (R03353, EC 5.3.3.5). Catalysed by cholestenol Delta-isomerase: EBP.
Calcidiol <=> Vitamin D3. Calcidiol + [Oxidized NADPH---hemoprotein reductase] + H2O <=> Vitamin D3 + [Reduced NADPH---hemoprotein reductase] + Oxygen (R03611, EC 1.14.14.24). Catalysed by vitamin D 25-hydroxylase: 135989218.
5-Phosphoribosylamine <=> 5'-Phosphoribosylglycinamide. ATP + 5-Phosphoribosylamine + Glycine <=> ADP + Orthophosphate + 5'-Phosphoribosylglycinamide (R04144, EC 6.3.4.13). Catalysed by phosphoribosylamine--glycine ligase / phosphoribosylglycinamide formyltransferase / phosphoribosylformylglycinamidine cyclo-ligase: GART (135989512), 135991385.
5'-Phosphoribosylglycinamide <=> 5'-Phosphoribosyl-N-formylglycinamide. 10-Formyltetrahydrofolate + 5'-Phosphoribosylglycinamide <=> Tetrahydrofolate + 5'-Phosphoribosyl-N-formylglycinamide (R04325, EC 2.1.2.2). Catalysed by phosphoribosylamine--glycine ligase / phosphoribosylglycinamide formyltransferase / phosphoribosylformylglycinamidine cyclo-ligase: GART, 135991385.
5'-Phosphoribosyl-N-formylglycinamide <=> 2-(Formamido)-N1-(5'-phosphoribosyl)acetamidine. ATP + 5'-Phosphoribosyl-N-formylglycinamide + L-Glutamine + H2O <=> ADP + Orthophosphate + 2-(Formamido)-N1-(5'-phosphoribosyl)acetamidine + L-Glutamate (R04463, EC 6.3.5.3). Catalysed by phosphoribosylformylglycinamidine synthase: PFAS (135999802).
2-(Formamido)-N1-(5'-phosphoribosyl)acetamidine <=> Aminoimidazole ribotide. ATP + 2-(Formamido)-N1-(5'-phosphoribosyl)acetamidine <=> ADP + Orthophosphate + Aminoimidazole ribotide (R04208, EC 6.3.3.1). Catalysed by phosphoribosylamine--glycine ligase / phosphoribosylglycinamide formyltransferase / phosphoribosylformylglycinamidine cyclo-ligase: GART, 135991385.
1-(5-Phospho-D-ribosyl)-5-amino-4-imidazolecarboxylate <=> Aminoimidazole ribotide. 1-(5-Phospho-D-ribosyl)-5-amino-4-imidazolecarboxylate <=> Aminoimidazole ribotide + CO2 (R04209, EC 4.1.1.21). Catalysed by phosphoribosylaminoimidazole carboxylase / phosphoribosylaminoimidazole-succinocarboxamide synthase: PAICS (135988403).
1-(5-Phospho-D-ribosyl)-5-amino-4-imidazolecarboxylate <=> 1-(5'-Phosphoribosyl)-5-amino-4-(N-succinocarboxamide)-imidazole. ATP + 1-(5-Phospho-D-ribosyl)-5-amino-4-imidazolecarboxylate + L-Aspartate <=> ADP + Orthophosphate + 1-(5'-Phosphoribosyl)-5-amino-4-(N-succinocarboxamide)-imidazole (R04591, EC 6.3.2.6). Catalysed by phosphoribosylaminoimidazole carboxylase / phosphoribosylaminoimidazole-succinocarboxamide synthase: PAICS.
1-(5'-Phosphoribosyl)-5-amino-4-(N-succinocarboxamide)-imidazole <=> 1-(5'-Phosphoribosyl)-5-amino-4-imidazolecarboxamide. 1-(5'-Phosphoribosyl)-5-amino-4-(N-succinocarboxamide)-imidazole <=> Fumarate + 1-(5'-Phosphoribosyl)-5-amino-4-imidazolecarboxamide (R04559, EC 4.3.2.2). Catalysed by adenylosuccinate lyase: ADSL (135987639).
1-(5'-Phosphoribosyl)-5-amino-4-imidazolecarboxamide <=> 1-(5'-Phosphoribosyl)-5-formamido-4-imidazolecarboxamide. 10-Formyltetrahydrofolate + 1-(5'-Phosphoribosyl)-5-amino-4-imidazolecarboxamide <=> Tetrahydrofolate + 1-(5'-Phosphoribosyl)-5-formamido-4-imidazolecarboxamide (R04560, EC 2.1.2.3). Catalysed by phosphoribosylaminoimidazolecarboxamide formyltransferase / IMP cyclohydrolase: ATIC.
(2S,3S)-3-Hydroxy-2-methylbutanoyl-CoA <=> 2-Methylacetoacetyl-CoA. (2S,3S)-3-Hydroxy-2-methylbutanoyl-CoA + NAD+ <=> 2-Methylacetoacetyl-CoA + NADH + H+ (R04203, EC 1.1.1.178, 1.1.1.35). Catalysed by 3-hydroxyacyl-CoA dehydrogenase: HADH; enoyl-CoA hydratase / 3-hydroxyacyl-CoA dehydrogenase / 3,2-trans-enoyl-CoA isomerase: EHHADH; 3-hydroxyacyl-CoA dehydrogenase / 3-hydroxy-2-methylbutyryl-CoA dehydrogenase: HSD17B10 (135999750).
(2S,3S)-3-Hydroxy-2-methylbutanoyl-CoA <=> 2-Methylbut-2-enoyl-CoA. (2S,3S)-3-Hydroxy-2-methylbutanoyl-CoA <=> 2-Methylbut-2-enoyl-CoA + H2O (R04204, EC 4.2.1.17). Catalysed by enoyl-CoA hydratase: ECHS1; enoyl-CoA hydratase / 3-hydroxyacyl-CoA dehydrogenase / 3,2-trans-enoyl-CoA isomerase: EHHADH; enoyl-CoA hydratase / long-chain 3-hydroxyacyl-CoA dehydrogenase: HADHA.
Lathosterol <=> 7-Dehydrocholesterol. Lathosterol + 2 Ferrocytochrome b5 + Oxygen + 2 H+ <=> 7-Dehydrocholesterol + 2 Ferricytochrome b5 + 2 H2O (R07215, EC 1.14.19.20). Catalysed by Delta7-sterol 5-desaturase: SC5D.
1,7-Dimethylxanthine <=> 1,7-Dimethyluric acid. 1,7-Dimethylxanthine + Oxygen + H2O <=> 1,7-Dimethyluric acid + Hydrogen peroxide (R07977, EC 1.17.3.2). Catalysed by xanthine dehydrogenase/oxidase: XDH (135987454).
alpha-D-Glucose <=> alpha-D-Glucose 6-phosphate. alpha-D-Glucose + ADP <=> alpha-D-Glucose 6-phosphate + AMP (R09085, EC 2.7.1.147). Catalysed by ADP-dependent glucokinase: ADPGK.
Very-long-chain (3R)-3-hydroxyacyl-CoA <=> Very-long-chain 3-oxoacyl-CoA. Very-long-chain (3R)-3-hydroxyacyl-CoA + NADP+ <=> Very-long-chain 3-oxoacyl-CoA + NADPH + H+ (R10826, EC 1.1.1.330). Catalysed by 17beta-estradiol 17-dehydrogenase / very-long-chain 3-oxoacyl-CoA reductase: HSD17B12 (135989872).
Very-long-chain (3R)-3-hydroxyacyl-CoA <=> Very-long-chain trans-2,3-dehydroacyl-CoA. Very-long-chain (3R)-3-hydroxyacyl-CoA <=> Very-long-chain trans-2,3-dehydroacyl-CoA + H2O (R10827, EC 4.2.1.134). Catalysed by very-long-chain (3R)-3-hydroxyacyl-CoA dehydratase: HACD1 (135985322), HACD2 (135990490), HACD3 (135992469), HACD4 (136001898).
Very-long-chain trans-2,3-dehydroacyl-CoA <=> Very-long-chain acyl-CoA. Very-long-chain acyl-CoA + NADP+ <=> Very-long-chain trans-2,3-dehydroacyl-CoA + NADPH + H+ (R10828, EC 1.3.1.93). Catalysed by very-long-chain enoyl-CoA reductase: TECR (136000996), 136002603.
UDP-glucose <=> D-Glucose 1-phosphate. UDP-glucose + H2O <=> UMP + D-Glucose 1-phosphate (R00287, EC 3.6.1.9). Catalysed by ectonucleotide pyrophosphatase/phosphodiesterase family member 1/3: ENPP1 (135987599), ENPP3 (135987600).
UDP-glucose <=> D-Glucose 1-phosphate. UTP + D-Glucose 1-phosphate <=> Diphosphate + UDP-glucose (R00289, EC 2.7.7.9). Catalysed by UTP--glucose-1-phosphate uridylyltransferase: UGP2 (135987344).
UDP-glucose <=> Amylose. UDP-glucose + Amylose <=> UDP + Amylose (R00292, EC 2.4.1.11). Catalysed by glycogen synthase: GYS1 (136002702), GYS2 (136003207); glycogenin: GYG2 (135991261), GYG1 (135991730).
D-Fructose <=> D-Fructose 6-phosphate. ATP + D-Fructose <=> ADP + D-Fructose 6-phosphate (R00760, EC 2.7.1.1). Catalysed by hexokinase: 135990826.
Sucrose <=> D-Fructose. Sucrose + H2O <=> D-Fructose + D-Glucose (R00801, EC 3.2.1.20). Catalysed by lysosomal alpha-glucosidase: 135994176, GAA (135995920); neutral alpha-glucosidase C: GANC (135989239).
(S)-3-Methyl-2-oxopentanoic acid + Enzyme N6-(lipoyl)lysine <=> [Dihydrolipoyllysine-residue (2-methylpropanoyl)transferase] S-(2-methylbutanoyl)dihydrolipoyllysine + CO2 (R04225, EC 1.2.4.4). Catalysed by 2-oxoisovalerate dehydrogenase E1 component subunit alpha: BCKDHA (136001026); 2-oxoisovalerate dehydrogenase E1 component subunit beta: BCKDHB (135986780).
Episterol + 2 Ferrocytochrome b5 + Oxygen + 2 H+ <=> 5,7,24(28)-Ergostatrienol + 2 Ferricytochrome b5 + 2 H2O (R07505). Catalysed by Delta7-sterol 5-desaturase: SC5D.
Enzyme N6-(dihydrolipoyl)lysine + NAD+ <=> Enzyme N6-(lipoyl)lysine + NADH + H+ (R07618, EC 1.8.1.4). Catalysed by dihydrolipoyl dehydrogenase: DLD.

Other genes on the map
PDHX (135988885): dihydrolipoamide dehydrogenase-binding protein of pyruvate dehydrogenase complex [K13997]
BPNT2 (135985275): Golgi-resident PAP phosphatase [K15759; EC 3.1.3.7]

Modules complete in this genome
C10-C20 isoprenoid biosynthesis, non-plant eukaryotes (M00367)
C5 isoprenoid biosynthesis, mevalonate pathway (M00095)
Heme biosynthesis, animals and fungi, glycine => heme (M00868)
